AGORA2 Streptococcus agalactiae GB00653: Squalene and cholesterol synthesis
Organism: Streptococcus agalactiae GB00653
7 reactions and 14 genes.

1. (2E,6E)-farnesyl-diphosphate diphosphate-lyase(alpha-farnesene-forming)
   Farnesyl diphosphate ⇌ alpha-Farnesene + Diphosphate  (cytosol)
   Genes: WP_001269901.1 or SAG0336_RS116345

2. Hydroxymethylglutaryl CoA reductase (ir), EC 1.1.1.88
   2 H+ + Hydroxymethylglutaryl-CoA + 2 NADH → CoA + (R)-mevalonate + 2 NAD+  (cytosol)
   Genes: SAG0336_RS121940
   MetaNetX MNXR14942

3. Mevalonate Kinase (ATP) Cytosol
   ATP + (R)-mevalonate → (R)-5-phosphonatomevalonate(3-) + ADP + H+  (cytosol)
   Genes: (WP_000659719.1 or SAG0336_RS121895) or (WP_000164273.1 or SAG0336_RS120340)
   MetaNetX MNXR3507

4. Phosphomevalonate Kinase, Cytosol
   (R)-5-phosphonatomevalonate(3-) + ATP → (R)-5-Diphosphomevalonate + ADP  (cytosol)
   Genes: SAG0336_RS121905 or WP_000241520.1
   MetaNetX MNXR69766

5. Diphosphomevalonate Decarboxylase, Cytosol
   (R)-5-Diphosphomevalonate + ATP → ADP + CO2 + Isopentenyl diphosphate + phosphate  (cytosol)
   Genes: SAG0336_RS121900 or WP_000348826.1
   MetaNetX MNXR68753

6. Isopentenyl-Diphosphate D-Isomerase, EC 5.3.3.2
   Isopentenyl diphosphate ⇌ Dimethylallyl diphosphate  (cytosol)
   Genes: SAG0336_RS121910
   Rhea 23287; KEGG R01123; MetaNetX MNXR100796

7. Hydroxymethylglutaryl CoA synthase, EC 2.3.3.10
   CoA + H+ + Hydroxymethylglutaryl-CoA ⇌ Acetoacetyl-CoA + Acetyl-CoA + H2O  (cytosol)
   Genes: WP_001244949.1 or SAG0336_RS121945
   MetaNetX MNXR100660

Genes: SAG0336_RS121900, WP_000348826.1, WP_001269901.1, SAG0336_RS116345, SAG0336_RS121940, WP_001244949.1, SAG0336_RS121945, SAG0336_RS121910, WP_000659719.1, SAG0336_RS121895, WP_000164273.1, SAG0336_RS120340, SAG0336_RS121905, WP_000241520.1